AGORA2 Streptococcus mutans AC4446: Fructose and mannose metabolism
Organism: Streptococcus mutans AC4446
14 reactions and 23 genes.

1. Fructose-2, 6-Bisphosphate 2-Phosphatase (FBP26), EC 3.1.3.46
   beta-D-fructofuranose 2,6-bisphosphate(4-) + Water => D-Fructose 6-phosphate + hydrogenphosphate  (cytosol)
   Genes: D819_RS04365

2. mannitol-1-phosphate 5-dehydrogenase (M1PD), EC 1.1.1.17
   D-Mannitol 1-phosphate + Nicotinamide adenine dinucleotide <=> D-Fructose 6-phosphate + proton + Nicotinamide adenine dinucleotide - reduced  (cytosol)
   Genes: (WP_002277629.1 or D819_RS04490) or (D819_RS04490 or WP_002277629.1)

3. Mannose-6-Phosphate Isomerase (MAN6PI), EC 5.3.1.8
   D-Mannose 6-phosphate <=> D-Fructose 6-phosphate  (cytosol)
   Genes: WP_002270695.1 or D819_RS02280

4. sorbitol-6-phosphate dehydrogenase (SBTPD), EC 1.1.1.140
   Nicotinamide adenine dinucleotide + D-Sorbitol 6-phosphate <=> D-Fructose 6-phosphate + proton + Nicotinamide adenine dinucleotide - reduced  (cytosol)
   Genes: (I6L88_RS07475 or D819_RS05730) or (I6L88_RS07475 or D819_RS05730)

5. Fucokinase (FK), EC 2.7.1.52
   ATP + L-fucose => ADP + L-Fucose 1-phosphate + proton  (cytosol)
   Genes: WP_002274351.1 or WP_002277538.1 or D819_RS05945 or D819_RS09135

6. Hexokinase (D-Mannose:ATP) (HEX4), EC 2.7.1.1, 2.7.1.7
   ATP + D-Mannose => ADP + proton + D-Mannose 6-phosphate  (cytosol)

7. Alpha-galactosidase (EC 3.2.1.22) (MANA4)
   Water + mannotriose (beta-1,4) <=> D-Galactose + Melibiose  (cytosol)
   Genes: WP_002277861.1 or D819_RS05910

8. D-Sorbitol Dehydrogenase (D-Fructose Producing) (SBTD_D2), EC 1.1.1.14, 1.1.1.15
   Nicotinamide adenine dinucleotide + D-glucitol => D-Fructose + proton + Nicotinamide adenine dinucleotide - reduced  (cytosol)

9. Hexokinase (D-Fructose:ATP) (HEX7), EC 2.7.1.1, 2.7.1.4
   ATP + D-Fructose => ADP + D-Fructose 6-phosphate + proton  (cytosol)
   Genes: WP_002268412.1 or D819_RS02275

10. Ketohexokinase (KHK), EC 2.7.1.3
   ATP + D-Fructose => ADP + D-Fructose 1-phosphate + proton  (cytosol)
   Genes: D819_RS04780

11. D-Fructose 1-Phosphate D-Glyceraldehyde-3-Phosphate-Lyase (FBA2), EC 4.1.2.13
   D-Fructose 1-phosphate <=> Dihydroxyacetone phosphate + D-Glyceraldehyde  (cytosol)
   Genes: D819_RS09185

12. Triokinase (TRIOK), EC 2.7.1.28
   ATP + D-Glyceraldehyde => ADP + Glyceraldehyde 3-phosphate + proton  (cytosol)
   Genes: WP_002277706.1 or D819_RS04180

13. xylose isomerase (XYLI2), EC 5.3.1.5
   D-glucose <=> D-Fructose  (cytosol)
   Genes: WP_002278080.1 or D819_RS05725

14. salicylaldehyde:NAD+ oxidoreductase (SCALDOR)
   Water + Nicotinamide adenine dinucleotide + Salicylaldehyde <=> 2 proton + Nicotinamide adenine dinucleotide - reduced + Salicylic acid, o-Hydroxybenzoic acid  (cytosol)
   Genes: WP_002277970.1 or D819_RS05360